Phenylalanine, tyrosine and tryptophan biosynthesis in Lacticaseibacillus casei str. Zhang
Subsystem of Lactobacillus casei str. Zhang (Tjmoutinho/Lactobacillus), a genome-scale metabolic model of Lacticaseibacillus casei str. Zhang. It holds 7 reactions and 9 genes.
The model file names no subsystems; reactions are grouped by the subsystem or pathway that their identifiers have in BiGG, VMH, KEGG or MetaCyc, so a group may be only a fragment of its pathway.

1. Shikimate:NADP+ 3-oxidoreductase, EC 1.1.1.25, 1.1.1.282
   NADP + Shikimate ⇌ NADPH + H+ + 3-Dehydroshikimate  (cytosol)
   Genes: 498216_._13_._peg_._499 or 498216_._13_._peg_._501

2. L-arogenate:2-oxoglutarate aminotransferase, EC 2.6.1.57, 2.6.1.78
   Oxaloacetate + Pretyrosine ⇌ L-Aspartate + Prephenate  (cytosol)
   Genes: 498216_._13_._peg_._2054 or 498216_._13_._peg_._768

3. N-(5-Phospho-D-ribosyl)anthranilate:pyrophosphate phosphoribosyl-transferase, EC 2.4.2.18
   Anthranilate + PRPP → PPi + H+ + N-5-phosphoribosyl-anthranilate  (cytosol)
   Genes: 498216_._13_._peg_._87

4. N-(5-Phospho-beta-D-ribosyl)anthranilate ketol-isomerase, EC 5.3.1.24
   N-5-phosphoribosyl-anthranilate ⇌ 1-(2-carboxyphenylamino)-1-deoxyribulose 5-phosphate  (cytosol)
   Genes: 498216_._13_._peg_._85

5. 1-(2-Carboxyphenylamino)-1-deoxy-D-ribulose-5-phosphate carboxy-lyase(cyclizing), EC 4.1.1.48
   H+ + 1-(2-carboxyphenylamino)-1-deoxyribulose 5-phosphate → H2O + CO2 + Indoleglycerol phosphate  (cytosol)
   Genes: 498216_._13_._peg_._86

6. (1S,2R)-1-C-(indol-3-yl)glycerol 3-phosphate D-glyceraldehyde-3-phosphate-lyase, EC 4.1.2.8, 4.2.1.20
   Indoleglycerol phosphate ⇌ Glyceraldehyde3-phosphate + indol  (cytosol)
   Genes: 498216_._13_._peg_._83 and 498216_._13_._peg_._84

7. L-serine hydro-lyase (adding indole; L-tryptophan-forming), EC 4.2.1.122, 4.2.1.20
   L-Serine + indol → H2O + L-Tryptophan  (cytosol)
   Genes: 498216_._13_._peg_._83 and 498216_._13_._peg_._84